# Cardiolipin Biosynthesis CL(12:0/12:0/14:1(9Z)/26:1(11Z)) (SMP0005122, PW005920)

Organism: Saccharomyces cerevisiae
Category: Metabolic

## Summary
The biosynthesis of cardiolipin (CL) begins in the endoplasmic reticulum. Glycerone phosphate interacts with an NADPH resulting in the release of NADP and glycerol 3-phosphate. Glycerol 3-phosphate reacts with glycerol-3-phosphate O-acyltransferase resulting in the release of 1-acyl-sn-glycerol 3-phosphate (lysophosphatidic acid or LysoPA). The resulting compound reacts with an acyl-CoA via lysophosphatidate acyltransferase, resulting in the release of a phosphatidic acid (PA or 1,2-diacyl-sn-glycerol 3-phosphate). Phosphatidic acid is transported to the mitochondrial outer membrane. Once in, it gets transported into the mitochondrial inner membrane. The phosphatidic acid reacts with cytidine triphosphate through a phosphatidate cytidyltransferase resulting in the release of a CDP-diacylglycerol (CDP-DG). The resulting compound reacts with a glycerol 3-phosphate through a CDP-diacylglycerol-glycerol-3-phosphate 3-phosphatidyltransferase resulting in the release of cytidine monophosphate and phosphatidylglycerophosphate (PGP). PGP reacts with phosphatidylglycerophosphatase GEP4 resulting in the release of phosphatidylglycerol (PG). PG reacts with a CDP-DG through a cardiolipin synthase resulting in the release of CL and cytidine monophosphate. Cardiolipin remodelling begins with the removal of an acyl chain to form 1-monolysocardiolipin (1-MLCL) via the lipase Cld1p. This is followed by the enzyme Taz1p transferring an acyl chain from a phospholipid (e.g. phosphatidylcholine) to reform cardiolipin.

## Proteins
Glycerol-3-phosphate O-acyltransferase 2 (GPT2, P36148); Glycerol-3-phosphate O-acyltransferase 1 (SCT1, P32784); acyl-CoA:lyso-phospholipid acyltransferase (ALE1, Q08548); Probable 1-acyl-sn-glycerol-3-phosphate acyltransferase (SLC1, P33333); Lipase 4 (TGL4, P36165); Lysophosphatidic acid:oleoyl-CoA acyltransferase 1 (LOA1, Q06508); Lipase 5 (TGL5, Q12043); CDP-diacylglycerol--glycerol-3-phosphate 3-phosphatidyltransferase (PGS1, P25578); Phosphatidate cytidylyltransferase, mitochondrial (TAM41, P53230); Phosphatidylglycerophosphatase GEP4, mitochondrial (GEP4, P38812); Protein UPS1, mitochondrial (UPS1, Q05776); Mitochondrial distribution and morphology protein 34 (MDM34, P53083); Phosphatidate cytidylyltransferase (CDS1, P38221); Mitochondrial distribution and morphology protein 35 (MDM35, O60200); Maintenance of mitochondrial morphology protein 1 (MMM1, P41800); Mitochondrial distribution and morphology protein 10 (MDM10, P18409); Mitochondrial distribution and morphology protein 12 (MDM12, Q92328); Cardiolipin synthase (CMP-forming) (CRD1, Q07560); lipase Cldp1 (CENPK1137D_3078, N1P9W4); transacylase Taz1p (CENPK1137D_1833, N1NWI7)

## Metabolites
(2E)-Hexadecenoyl-CoA; 1-MLCL(0:0/12:0/12:0/14:1(9Z)); 1-palmitoylglycerol 3-phosphate; 2-MLCL(12:0/12:0/14:1(9Z)/0:0); CDP-DG(12:0/12:0); CDP-DG(14:1(9Z)/26:1(11Z)); CL(12:0/12:0/14:1(9Z)/26:1(11Z)); Coenzyme A; Cytidine monophosphate; Cytidine triphosphate; Glycerol 3-phosphate; Glycerone phosphate; Hydrogen Ion; NADP; NADPH; PA(12:0/12:0); PG(12:0/12:0); PGP(12:0/12:0); Palmityl-CoA; Phosphate; Pyrophosphate; Water

## Reactions and transport
1. Hydrogen Ion + Glycerone phosphate + NADPH => NADP + Glycerol 3-phosphate
2. (2E)-Hexadecenoyl-CoA + Glycerol 3-phosphate => Coenzyme A + 1-palmitoylglycerol 3-phosphate; enzyme: Glycerol-3-phosphate O-acyltransferase (GPT2, SCT1)
3. Palmityl-CoA + 1-palmitoylglycerol 3-phosphate => Coenzyme A + PA(12:0/12:0); enzyme: oleoyl-CoA: lysophosphatidate acyltransferase (LOA1, ALE1, TGL4, SLC1, TGL5)
4. Transport: PA(12:0/12:0) [Endoplasmic Reticulum] => PA(12:0/12:0) [Mitochondrial Outer Membrane]; transporter: ERMES COMPLEX (MMM1, MDM12, MDM10, MDM34)
5. Transport: PA(12:0/12:0) [Mitochondrial Outer Membrane] => PA(12:0/12:0) [Inner Membrane]; transporter: Ups1/Mdm35p heterodimer (UPS1, MDM35)
6. Cytidine triphosphate + Hydrogen Ion + PA(12:0/12:0) => CDP-DG(12:0/12:0) + Pyrophosphate; enzyme: Phosphatidate cytidylyltransferase (CDS1, TAM41); EC 2.7.7.41
7. CDP-DG(12:0/12:0) + Glycerol 3-phosphate => Cytidine monophosphate + PGP(12:0/12:0) + Hydrogen Ion; enzyme: CDP-diacylglycerol--glycerol-3-phosphate 3-phosphatidyltransferase (PGS1); EC 2.7.8.5
8. Water + PGP(12:0/12:0) => PG(12:0/12:0) + Phosphate; enzyme: Phosphatidylglycerophosphatase GEP4, mitochondrial (GEP4); EC 3.1.3.27
9. PG(12:0/12:0) + CDP-DG(14:1(9Z)/26:1(11Z)) => Cytidine monophosphate + Hydrogen Ion + CL(12:0/12:0/14:1(9Z)/26:1(11Z)); enzyme: Cardiolipin synthase (CMP-forming) (CRD1); EC 2.7.8.41
10. CL(12:0/12:0/14:1(9Z)/26:1(11Z)) => CL(12:0/12:0/14:1(9Z)/26:1(11Z)) (the change is not specified)
11. CL(12:0/12:0/14:1(9Z)/26:1(11Z)) => 1-MLCL(0:0/12:0/12:0/14:1(9Z)); enzyme: lipase Cldp1 (CENPK1137D_3078)
12. 1-MLCL(0:0/12:0/12:0/14:1(9Z)) => 2-MLCL(12:0/12:0/14:1(9Z)/0:0)
13. 2-MLCL(12:0/12:0/14:1(9Z)/0:0) => 2-MLCL(12:0/12:0/14:1(9Z)/0:0) (the change is not specified)
14. 2-MLCL(12:0/12:0/14:1(9Z)/0:0) => CL(12:0/12:0/14:1(9Z)/26:1(11Z)); enzyme: transacylase Taz1p (CENPK1137D_1833)